One subsystem of vh2_transposed_filled_constrained (YahyaFarooqi/AntiGEM), a genome-scale metabolic model of Bacillus subtilis subsp. subtilis str. 168: 5 reactions and 4 genes.
The model file names no subsystems; reactions are grouped by the subsystem or pathway that their identifiers have in BiGG, VMH, KEGG or MetaCyc, so a group may be only a fragment of its pathway.

- ATP + Glycerol → ADP + Glycerol 3-phosphate + H+ in the cytosol. Glycerol kinase (EC 2.7.1.30), encoded by glpK.
- Alpha-D-Ribose 1-phosphate ⇌ Alpha-D-Ribose 5-phosphate in the cytosol. Phosphopentomutase (EC 5.4.2.7, 5.4.2.2), encoded by deoB.
- 2-Deoxy-D-ribose 1-phosphate ⇌ 2-Deoxy-D-ribose 5-phosphate in the cytosol. Phosphopentomutase 2 (deoxyribose) (EC 5.4.2.7), encoded by deoB.
- 2-Deoxy-D-ribose 5-phosphate ⇌ Acetaldehyde + Glyceraldehyde 3-phosphate in the cytosol. Deoxyribose-phosphate aldolase (EC 4.1.2.4), encoded by deoC.
- D-Glucose 1-phosphate ⇌ D-Glucose 6-phosphate in the cytosol. Phosphoglucomutase (EC 5.4.2.2, 5.4.2.8, 5.4.2.5), encoded by glmM.

Subsystem: Alternate Carbon Metabolism